Phenylalanine metabolism in Gluconacetobacter diazotrophicus (strain ATCC 49037 / DSM 5601 / PAl5)
Subsystem of Path2Models BMID000000142599, a genome-scale metabolic model of Gluconacetobacter diazotrophicus (strain ATCC 49037 / DSM 5601 / PAl5). It holds 17 reactions and 31 genes.
The model assigns no subsystems; reactions are grouped by the KEGG pathway of their KEGG reaction, so a group may be only a fragment of its pathway. Arrows are two-way because the pipeline did not curate directions.

1. L-Phenylalanine:2-oxoglutarate aminotransferase (MNXR32168_i), EC 2.6.1.1, 2.6.1.24, 2.6.1.42, 2.6.1.5, 2.6.1.57, 2.6.1.58, 2.6.1.60, 2.6.1.7, 2.6.1.9
   2-oxoglutarate + L-phenylalanine ⇌ keto-phenylpyruvate + L-glutamate  (intracellular)
   Genes: hisC or GDIA_RS16275 or GDIA_RS16280 or MetaCyc_GJPS_615_MONOMER or MetaCyc_GJPS_3007_MONOMER or MetaCyc_GJPS_3179_MONOMER or MetaCyc_GJPS_3180_MONOMER

2. D-phenylalanine:acceptor oxidoreductase (deaminating) (MNXR59246_i), EC 1.4.99.1
   H2O + D-phenylalanine zwitterion + an oxidized electron acceptor ⇌ NH4(+) + keto-phenylpyruvate + AH2  (intracellular)
   Genes: GDIA_RS03315 or GDIA_RS06480

3. Phenethylamine:oxygen oxidoreductase (deaminating) (MNXR4149_i), EC 1.4.3.21, 1.4.3.22, 1.4.3.4, 1.4.3.6
   H2O + dioxygen + phenylethylamine ⇌ NH4(+) + hydrogen peroxide + phenylacetaldehyde  (intracellular)
   Genes: GDIA_RS03465

4. 2-phenylacetamide amidohydrolase (MNXR706_i), EC 3.5.1.4
   H(+) + H2O + 2-phenylacetamide ⇌ H(+) + NH4(+) + phenylacetate  (intracellular)
   Genes: GDIA_RS13830

5. L-phenylalanine:NAD+ oxidoreductase (deaminating) (MNXR7121_i), EC 1.4.1.20, 1.4.1.9
   H2O + NAD(+) + L-phenylalanine ⇌ H(+) + NADH(2-) + NH4(+) + keto-phenylpyruvate  (intracellular)
   Genes: hisC or GDIA_RS16275 or GDIA_RS16280

6. (S)-3-hydroxyacyl-CoA:NAD+ oxidoreductase (MNXR60328_i), EC 1.1.1.157, 1.1.1.35
   H(+) + NADH(2-) + 3-oxoadipyl-CoA(5-) ⇌ 3-hydroxyadipyl-CoA + NAD(+)  (intracellular)

7. acetaldehyde:NAD+ oxidoreductase (CoA-acetylating) (MNXR353_i), EC 1.2.1.10
   H(+) + NADH(2-) + acetyl-CoA(4-) ⇌ CoA + acetaldehyde + NAD(+)  (intracellular)
   Genes: MetaCyc_GJPS_317_MONOMER or MetaCyc_GJPS_467_MONOMER or MetaCyc_GJPS_647_MONOMER or MetaCyc_GJPS_827_MONOMER or MetaCyc_GJPS_1309_MONOMER or MetaCyc_GJPS_1553_MONOMER or MetaCyc_GJPS_3340_MONOMER

8. 4-hydroxy-2-oxopentanoate pyruvate-lyase (acetaldehyde-forming) (MNXR2997_i), EC 4.1.3.39
   pyruvate + acetaldehyde ⇌ 4-hydroxy-2-oxopentanoate  (intracellular)

9. R02601 (MNXR3976_i), EC 4.2.1.-, 4.2.1.80
   H2O + 2-Hydroxy-2,4-pentadienoate ⇌ 4-hydroxy-2-oxopentanoate  (intracellular)
   Genes: MetaCyc_GJPS_1217_MONOMER or MetaCyc_GJPS_2773_MONOMER

10. Phenylethylalcohol:NAD+ oxidoreductase (MNXR15084_i), EC 1.1.1.1, 1.1.1.90
   H(+) + NADH(2-) + phenylacetaldehyde ⇌ 2-phenylethanol + NAD(+)  (intracellular)
   Genes: MetaCyc_GJPS_871_MONOMER or MetaCyc_GJPS_913_MONOMER or MetaCyc_GJPS_1554_MONOMER or MetaCyc_GJPS_1820_MONOMER or MetaCyc_GJPS_1886_MONOMER or MetaCyc_GJPS_2077_MONOMER or MetaCyc_GJPS_2078_MONOMER or MetaCyc_GJPS_2496_MONOMER or MetaCyc_GJPS_2514_MONOMER or MetaCyc_GJPS_3338_MONOMER

11. L-Phenylalanine:oxygen oxidoreductase (deaminating) (MNXR10200_i), EC 1.4.3.2
   H2O + dioxygen + L-phenylalanine ⇌ NH4(+) + keto-phenylpyruvate + hydrogen peroxide  (intracellular)
   Genes: hisC or GDIA_RS16275 or GDIA_RS16280

12. L-phenylalanine:pyruvate aminotransferase (MNXR8072_i), EC 2.6.1.58
   pyruvate + L-phenylalanine ⇌ keto-phenylpyruvate + L-alanine zwitterion  (intracellular)
   Genes: hisC or GDIA_RS16275 or GDIA_RS16280

13. Phenylacetate:CoA ligase (MNXR4073_i), EC 6.2.1.-, 6.2.1.30
   diphosphate(3-) + AMP + phenylacetyl-CoA(4-) ⇌ CoA + ATP + phenylacetate  (intracellular)

14. 2-oxepin-2(3H)-ylideneacetyl-CoA hydrolyase (MNXR61239_i), EC 3.7.1.16
   H2O + oxepin-CoA ⇌ 3-oxo-5,6-dehydrosuberyl-CoA semialdehyde  (intracellular)

15. 3-oxo-5,6-dehydrosuberyl-CoA semialdehyde:NADP+ oxidoreductase (MNXR61234_i), EC 1.17.1.7
   H2O + 3-oxo-5,6-dehydrosuberyl-CoA semialdehyde + NADP(+) ⇌ 2 H(+) + 3-oxo-5,6-dehydrosuberyl-CoA + NADPH  (intracellular)

16. 2-(1,2-epoxy-1,2-dihydrophenyl)acetyl-CoA isomerase (MNXR19039_i), EC 5.3.3.18
   oxepin-CoA ⇌ 2-(1,2-epoxy-1,2-dihydrophenyl)acetyl-CoA  (intracellular)
   Genes: MetaCyc_GJPS_326_MONOMER

17. phenylacetyl-CoA:oxygen oxidoreductase (1,2-epoxidizing) (MNXR19040_i), EC 1.14.13.149
   H2O + 2-(1,2-epoxy-1,2-dihydrophenyl)acetyl-CoA + NADP(+) ⇌ H(+) + dioxygen + phenylacetyl-CoA(4-) + NADPH  (intracellular)

Genes: GDIA_RS03465, hisC, GDIA_RS16275, GDIA_RS16280, MetaCyc_GJPS_615_MONOMER, MetaCyc_GJPS_3007_MONOMER, MetaCyc_GJPS_3179_MONOMER, MetaCyc_GJPS_3180_MONOMER, GDIA_RS03315, GDIA_RS06480, GDIA_RS13830, MetaCyc_GJPS_1217_MONOMER, MetaCyc_GJPS_2773_MONOMER, MetaCyc_GJPS_326_MONOMER, MetaCyc_GJPS_317_MONOMER, MetaCyc_GJPS_467_MONOMER, MetaCyc_GJPS_647_MONOMER, MetaCyc_GJPS_827_MONOMER, MetaCyc_GJPS_1309_MONOMER, MetaCyc_GJPS_1553_MONOMER, MetaCyc_GJPS_3340_MONOMER, MetaCyc_GJPS_871_MONOMER, MetaCyc_GJPS_913_MONOMER, MetaCyc_GJPS_1554_MONOMER, MetaCyc_GJPS_1820_MONOMER, MetaCyc_GJPS_1886_MONOMER, MetaCyc_GJPS_2077_MONOMER, MetaCyc_GJPS_2078_MONOMER, MetaCyc_GJPS_2496_MONOMER, MetaCyc_GJPS_2514_MONOMER, MetaCyc_GJPS_3338_MONOMER